AGORA2 Enterococcus faecalis FA2 2: Exchange/demand reaction
Organism: Enterococcus faecalis FA2 2
181 reactions and 115 genes.

reaction | equation | compartment | EC | gene rule | PMID
Demand for ATP, Cytosolic | ATP + Water → ADP + proton + hydrogenphosphate | cytosol | - | - | -
DNA replication | → DNA replication | cytosol | - | UCI_RS09815 and UCI_RS03655 and unknown gene and UCI_RS06845 and UCI_RS12335 and unknown gene and UCI_RS12690 and UCI_RS06720 and UCI_RS03675 and UCI_RS12250 and UCI_RS17175 and UCI_RS08320 and UCI_RS03670 and UCI_RS17265 and UCI_RS08325 and UCI_RS12695 and UCI_RS12850 and UCI_RS03650 and UCI_RS12390 and (UCI_RS09030 or UCI_RS11015) and UCI_RS03685 and UCI_RS15885 and UCI_RS12330 | -
Protein biosynthesis | → Protein biosynthesis | cytosol | - | UCI_RS08340 and UCI_RS04555 and (UCI_RS06370 or UCI_RS17350 or UCI_RS17030) and UCI_RS06275 and UCI_RS04585 and UCI_RS03690 and UCI_RS06730 and UCI_RS04540 and UCI_RS04775 and UCI_RS04470 and UCI_RS03680 and UCI_RS04575 and UCI_RS10215 and UCI_RS04625 and UCI_RS04560 and UCI_RS16960 and UCI_RS08335 and UCI_RS09260 and UCI_RS10220 and UCI_RS15395 and (UCI_RS16790 or UCI_RS15210) and UCI_RS09450 and UCI_RS04550 and UCI_RS14235 and UCI_RS04535 and UCI_RS10490 and UCI_RS04800 and UCI_RS09835 and UCI_RS15990 and UCI_RS03860 and UCI_RS08345 and UCI_RS17360 and UCI_RS06960 and UCI_RS09185 and UCI_RS11515 and UCI_RS06985 and UCI_RS13070 and UCI_RS15740 and UCI_RS04475 and UCI_RS04590 and UCI_RS16970 and UCI_RS04630 and UCI_RS06280 and UCI_RS09190 and (UCI_RS07840 or UCI_RS13280) and UCI_RS03850 and UCI_RS04510 and UCI_RS04520 and UCI_RS04640 and UCI_RS06765 and UCI_RS03645 and UCI_RS04545 and (UCI_RS06375 or UCI_RS04570) and UCI_RS04580 and (UCI_RS04100 or UCI_RS03440) and UCI_RS04515 and UCI_RS13915 and UCI_RS04620 and UCI_RS04600 and UCI_RS04530 and UCI_RS04500 and UCI_RS15660 and UCI_RS14240 and UCI_RS09440 and UCI_RS04565 and UCI_RS15870 and unknown gene and UCI_RS08690 and UCI_RS05780 and UCI_RS04525 and UCI_RS15695 and UCI_RS03700 and UCI_RS16965 and UCI_RS09610 and UCI_RS04505 and UCI_RS15690 and UCI_RS04595 | -
RNA transcription | → RNA transcription | cytosol | - | UCI_RS06840 and UCI_RS04635 and UCI_RS12255 and UCI_RS12425 and UCI_RS06250 and UCI_RS06245 and UCI_RS10595 and unknown gene and UCI_RS13920 and UCI_RS03640 and UCI_RS10600 and UCI_RS10965 and unknown gene | -
Boundary reactions, cytosol, leaves the system: 2-(Hydroxymethyl)phenol; 4-Hydroxy-benzyl alcohol; 5-deoxyribose; 5-Methylthio-D-ribose; glycolaldehyde; Hydroquinone; Sodium; teichuronic acid (GlcA + GalNac, 45 repeating unit).
Boundary reactions, cytosol, both ways: 4,5-dihydroxy-2,3-pentanedione; Produced biomass; Peptidoglycan polymer (n-1 subunits).
Boundary reactions, extracellular space, both ways: 1,5-Diaminopentane; 2-Oxobutanoate; L-dopa; 4-Aminobenzoate; 4-Amino-5-hydroxymethyl-2-methylpyrimidine; 5-Fluorouracil; 5-Methyltetrahydrofolate; 7-Aminoclonazepam; Acetate; Acetaldehyde; N-acetyl-D-glucosamine; (R)-Acetoin; Adenine; Adenosine; Adenosylcobalamin; L-alanine; L-alanyl-L-aspartate; L-alanyl-L-glutamine; L-alanyl-L-glutamate; L-alanylglycine; L-alanyl-L-histidine; L-alanyl-L-leucine; L-alanyl-L-threonine; Allantoin; 7-Amino Nitrozepam; L-arabinose; Arbutin; L-arginine; Arsenobetaine; L-asparagine; L-aspartate; Biotin; calcium(2+); Cob(I)alamin; Cob(II)alamin; Cadmium; cellobiose; L-cysteinylglycine; Chloramphenicol; Choline; Choline sulfate; Citrate; Chloride; Carbon dioxide; Co2+; L-Carnitine; cytosine; crotonobetaine; Cu2+; L-cysteine; Clonazepam; Gemcitabine; 2,2-Difluorodeoxyuridine; Dopamine; 2-deoxy-D-ribose; Ethanolamine; Ethanol; 5-Fluorocytosine; Fe2+; Fe3+; Ferrichrome; Folate; Formate; D-Fructose; D-Galactose; galactitol; D-Glucosamine; gamma-butyrobetaine; D-glucose; D-gluconate; L-glutamine; L-glutamate; Glycine; Glycyl-L-asparagine; Glycyl-L-aspartate; glycine betaine; Glycerol; Gly-Cys; Glycyl-L-glutamine; Glycyl-L-glutamate; Glycylleucine; Glycyl-L-methionine; Glycylphenylalanine; Glycylproline; Glycyl-L-tyrosine; Guanine; proton; Water; Hydrogen sulfide; Hg2+; L-histidine; Hypoxanthine; L-isoleucine; potassium; Kestose (2 fru, 1 glc inulin-type fructo-oligosaccharide); Kestopentaose (4 fru, 1 glc inulin-type fructo-oligosaccharide); Kestotetraose (3 fru, 1 glc inulin-type fructo-oligosaccharide); D-lactate; L-lactate; Lactulose; Lactose; L-leucine; L-lysine; L-malate; Maltose; Maltohexaose; maltotriose; D-Mannose; D-Methionine; L-methionine; L-methionyl-L-alanine; L-methionine-R-sulfoxide; L-Methionine Sulfoxide; magnesium; Mn2+; D-Mannitol; Menaquinone 7; Menaquinone 8; Sodium; Nicotinate; Nitrosochloramphenicol; Ammonium; NMN; Nitrite; Nitrate; Nitrazepam, Benzalin, Neozepam; O2; Ornithine; Lead; L-phenylalanine; Protoheme; hydrogenphosphate; (R)-Pantothenate; Diphosphate; L-proline; Putrescine; Pyridoxamine; Pyridoxal; Pyridoxine; Pyruvate; Ubiquinone-8; R406; R788 (Fostamatinib); D-ribose; Riboflavin; Salicin; D-glucitol; L-serine; sulfate; Spermidine.
Boundary reactions, extracellular space, both ways: Succinate; Sucrose; 5,6,7,8-Tetrahydrofolate; Thiamin; L-threonine; trimethylamine; Trimethylamine N-oxide; Trehalose; L-tryptophan; Tyramine; L-tyrosine; uracil; Urea; L-valine; Xanthine; Zinc.